# Biosynthesis of secondary metabolites - Actinoalloteichus caeruleus (part 1 of 2)
KEGG pathway acau01110
Organism: Actinoalloteichus caeruleus (Prokaryotes > Bacteria > Actinomycetota > Actinoalloteichus)
Derived from the reference map by orthology, which does not show that the pathway is active here.
Only part of this genome's gene assignments is listed here.
Class: Pathway map

Valine/isoleucine biosynthesis, pyruvate => valine / 2-oxobutanoate => isoleucine (module M00019, complete in this genome)
1. Pyruvate <=> (S)-2-Acetolactate. (S)-2-Acetolactate + CO2 <=> 2 Pyruvate (R00226, EC 2.2.1.6). Catalysed by acetolactate synthase I/III small subunit: ilvN (ACOJVX_04565).
2. (S)-2-Acetolactate <=> 3-Hydroxy-3-methyl-2-oxobutanoic acid (R05071, EC 1.1.1.86). Catalysed by ketol-acid reductoisomerase: ilvC (ACOJVX_04570).
3. 3-Hydroxy-3-methyl-2-oxobutanoic acid <=> (R)-2,3-Dihydroxy-3-methylbutanoate. (R)-2,3-Dihydroxy-3-methylbutanoate + NADP+ <=> 3-Hydroxy-3-methyl-2-oxobutanoic acid + NADPH + H+ (R04440, EC 1.1.1.86). Catalysed by ketol-acid reductoisomerase: ilvC.
- Alternative to steps 2-3: (S)-2-Acetolactate => (R)-2,3-Dihydroxy-3-methylbutanoate. (R)-2,3-Dihydroxy-3-methylbutanoate + NADP+ <=> (S)-2-Acetolactate + NADPH + H+ (R04439, EC 1.1.1.86). Catalysed by ketol-acid reductoisomerase: ilvC.
4. (R)-2,3-Dihydroxy-3-methylbutanoate <=> 3-Methyl-2-oxobutanoic acid. (R)-2,3-Dihydroxy-3-methylbutanoate <=> 3-Methyl-2-oxobutanoic acid + H2O (R04441, EC 4.2.1.9). Catalysed by dihydroxy-acid dehydratase: ilvD (ACOJVX_04550).
5. 3-Methyl-2-oxobutanoic acid <=> L-Valine. Reaction R01214.
6. New starting compound: 2-Oxobutanoate <=> (S)-2-Aceto-2-hydroxybutanoate. Pyruvate + 2-Oxobutanoate <=> (S)-2-Aceto-2-hydroxybutanoate + CO2 (R08648, EC 2.2.1.6). Catalysed by acetolactate synthase I/III small subunit: ilvN.
7. (S)-2-Aceto-2-hydroxybutanoate <=> (R)-3-Hydroxy-3-methyl-2-oxopentanoate (R05069, EC 1.1.1.86). Catalysed by ketol-acid reductoisomerase: ilvC.
8. (R)-3-Hydroxy-3-methyl-2-oxopentanoate <=> (R)-2,3-Dihydroxy-3-methylpentanoate. (R)-2,3-Dihydroxy-3-methylpentanoate + NADP+ <=> (R)-3-Hydroxy-3-methyl-2-oxopentanoate + NADPH + H+ (R05068, EC 1.1.1.86). Catalysed by ketol-acid reductoisomerase: ilvC.
9. (R)-2,3-Dihydroxy-3-methylpentanoate <=> (S)-3-Methyl-2-oxopentanoic acid. (R)-2,3-Dihydroxy-3-methylpentanoate <=> (S)-3-Methyl-2-oxopentanoic acid + H2O (R05070, EC 4.2.1.9). Catalysed by dihydroxy-acid dehydratase: ilvD.
10. (S)-3-Methyl-2-oxopentanoic acid <=> L-Isoleucine. Reaction R02199.

Histidine biosynthesis, PRPP => histidine (module M00026, complete in this genome)
1. 5-Phospho-alpha-D-ribose 1-diphosphate <=> 1-(5-Phospho-D-ribosyl)-ATP. 1-(5-Phospho-D-ribosyl)-ATP + Diphosphate <=> ATP + 5-Phospho-alpha-D-ribose 1-diphosphate (R01071, EC 2.4.2.17). Catalysed by ATP phosphoribosyltransferase: hisG (ACOJVX_15270).
2. 1-(5-Phospho-D-ribosyl)-ATP <=> Phosphoribosyl-AMP. Reaction R04035.
3. Phosphoribosyl-AMP <=> 5-(5-Phospho-D-ribosylaminoformimino)-1-(5-phosphoribosyl)-imidazole-4-carboxamide. Phosphoribosyl-AMP + H2O <=> 5-(5-Phospho-D-ribosylaminoformimino)-1-(5-phosphoribosyl)-imidazole-4-carboxamide (R04037, EC 3.5.4.19). Catalysed by phosphoribosyl-AMP cyclohydrolase: hisI (ACOJVX_17520).
4. 5-(5-Phospho-D-ribosylaminoformimino)-1-(5-phosphoribosyl)-imidazole-4-carboxamide <=> N-(5'-Phospho-D-1'-ribulosylformimino)-5-amino-1-(5''-phospho-D-ribosyl)-4-imidazolecarboxamide. Reaction R04640.
5. N-(5'-Phospho-D-1'-ribulosylformimino)-5-amino-1-(5''-phospho-D-ribosyl)-4-imidazolecarboxamide <=> D-erythro-1-(Imidazol-4-yl)glycerol 3-phosphate. N-(5'-Phospho-D-1'-ribulosylformimino)-5-amino-1-(5''-phospho-D-ribosyl)-4-imidazolecarboxamide + L-Glutamine <=> D-erythro-1-(Imidazol-4-yl)glycerol 3-phosphate + 1-(5'-Phosphoribosyl)-5-amino-4-imidazolecarboxamide + L-Glutamate (R04558, EC 4.3.2.10). Catalysed by imidazole glycerol-phosphate synthase subunit HisF: hisF (ACOJVX_17530); imidazole glycerol-phosphate synthase subunit HisH: hisH (ACOJVX_17555).
6. D-erythro-1-(Imidazol-4-yl)glycerol 3-phosphate <=> 3-(Imidazol-4-yl)-2-oxopropyl phosphate. Reaction R03457.
7. 3-(Imidazol-4-yl)-2-oxopropyl phosphate <=> L-Histidinol phosphate. Reaction R03243.
8. L-Histidinol phosphate <=> L-Histidinol. L-Histidinol phosphate + H2O <=> L-Histidinol + Orthophosphate (R03013, EC 3.1.3.15). Catalysed by histidinol-phosphatase: hisN (ACOJVX_22135).
9. L-Histidinol <=> L-Histidinal. L-Histidinol + NAD+ <=> L-Histidinal + NADH + H+ (R03012, EC 1.1.1.23). Catalysed by histidinol dehydrogenase: hisD (ACOJVX_17600).
10. L-Histidinal <=> L-Histidine. L-Histidinal + H2O + NAD+ <=> L-Histidine + NADH + H+ (R01163, EC 1.1.1.23). Catalysed by histidinol dehydrogenase: hisD.

C5 isoprenoid biosynthesis, non-mevalonate pathway (module M00096, complete in this genome)
1. D-Glyceraldehyde 3-phosphate + Pyruvate <=> 1-Deoxy-D-xylulose 5-phosphate. Pyruvate + D-Glyceraldehyde 3-phosphate <=> 1-Deoxy-D-xylulose 5-phosphate + CO2 (R05636, EC 2.2.1.7). Catalysed by 1-deoxy-D-xylulose-5-phosphate synthase: dxs (ACOJVX_06275).
2. 1-Deoxy-D-xylulose 5-phosphate <=> 2-C-Methyl-D-erythritol 4-phosphate. 2-C-Methyl-D-erythritol 4-phosphate + NADP+ <=> 1-Deoxy-D-xylulose 5-phosphate + NADPH + H+ (R05688, EC 1.1.1.267). Catalysed by 1-deoxy-D-xylulose-5-phosphate reductoisomerase: dxr (ACOJVX_18405).
3. 2-C-Methyl-D-erythritol 4-phosphate <=> 4-(Cytidine 5'-diphospho)-2-C-methyl-D-erythritol. Reaction R05633.
4. 4-(Cytidine 5'-diphospho)-2-C-methyl-D-erythritol <=> 2-Phospho-4-(cytidine 5'-diphospho)-2-C-methyl-D-erythritol. Reaction R05634.
5. 2-Phospho-4-(cytidine 5'-diphospho)-2-C-methyl-D-erythritol <=> 2-C-Methyl-D-erythritol 2,4-cyclodiphosphate. 2-Phospho-4-(cytidine 5'-diphospho)-2-C-methyl-D-erythritol <=> 2-C-Methyl-D-erythritol 2,4-cyclodiphosphate + CMP (R05637, EC 4.6.1.12). Catalysed by 2-C-methyl-D-erythritol 2,4-cyclodiphosphate synthase: ispF (ACOJVX_01630).
6. 2-C-Methyl-D-erythritol 2,4-cyclodiphosphate <=> 1-Hydroxy-2-methyl-2-butenyl 4-diphosphate. 2-C-Methyl-D-erythritol 2,4-cyclodiphosphate + 2 Reduced ferredoxin <=> 1-Hydroxy-2-methyl-2-butenyl 4-diphosphate + H2O + 2 Oxidized ferredoxin (R08689, EC 1.17.7.1). Catalysed by (E)-4-hydroxy-3-methylbut-2-enyl-diphosphate synthase: ispG (ACOJVX_18395). Alternatively: 1-Hydroxy-2-methyl-2-butenyl 4-diphosphate + H2O + Oxidized flavodoxin <=> 2-C-Methyl-D-erythritol 2,4-cyclodiphosphate + Reduced flavodoxin (R10859, EC 1.17.7.3). Catalysed by (E)-4-hydroxy-3-methylbut-2-enyl-diphosphate synthase: ispG.
7. 1-Hydroxy-2-methyl-2-butenyl 4-diphosphate <=> Isopentenyl diphosphate. Reaction R05884.
8. Isopentenyl diphosphate <=> Dimethylallyl diphosphate (R01123, EC 5.3.3.2). Catalysed by isopentenyl-diphosphate Delta-isomerase: fni (ACOJVX_12900).

Glyoxylate cycle (module M00012, complete in this genome)
1. Acetyl-CoA + Oxaloacetate <=> Citrate. Citrate + CoA <=> Acetyl-CoA + H2O + Oxaloacetate (R00351, EC 2.3.3.1, 2.3.3.5). Catalysed by citrate synthase: ACOJVX_02330; 2-methylcitrate synthase: ACOJVX_10700.
2. Citrate <=> cis-Aconitate. Reaction R01325.
3. cis-Aconitate <=> Isocitrate. Reaction R01900.
4. Isocitrate <=> Glyoxylate. Isocitrate <=> Succinate + Glyoxylate (R00479, EC 4.1.3.1). Catalysed by isocitrate/methylisocitrate lyase: aceA (ACOJVX_10225).
5. Acetyl-CoA + Glyoxylate <=> (S)-Malate. (S)-Malate + CoA <=> Acetyl-CoA + H2O + Glyoxylate (R00472, EC 2.3.3.9). Catalysed by malate synthase: aceB (ACOJVX_10230).
6. (S)-Malate <=> Oxaloacetate. (S)-Malate + NAD+ <=> Oxaloacetate + NADH + H+ (R00342, EC 1.1.1.37). Catalysed by malate dehydrogenase: mdh (ACOJVX_22740).

Ornithine-ammonia cycle (module M00978, complete in this genome)
1. Ammonia <=> L-Glutamine. Reaction R00253.
2. L-Glutamine <=> Carbamoyl phosphate. 2 ATP + L-Glutamine + HCO3- + H2O <=> 2 ADP + Orthophosphate + L-Glutamate + Carbamoyl phosphate (R00575, EC 6.3.5.5). Catalysed by carbamoyl-phosphate synthase large subunit: carB (ACOJVX_08065), carB (ACOJVX_12420); carbamoyl-phosphate synthase small subunit: carA (ACOJVX_08060).
3. Carbamoyl phosphate <=> L-Citrulline. Carbamoyl phosphate + L-Ornithine <=> Orthophosphate + L-Citrulline (R01398, EC 2.1.3.3). Catalysed by ornithine carbamoyltransferase: argF (ACOJVX_07330).
4. L-Citrulline <=> N-(L-Arginino)succinate. Reaction R01954.
5. N-(L-Arginino)succinate <=> L-Arginine. N-(L-Arginino)succinate <=> Fumarate + L-Arginine (R01086, EC 4.3.2.1). Catalysed by argininosuccinate lyase: argH (ACOJVX_07345).
6. L-Arginine <=> CO2 + Ammonia. L-Arginine + 2 H2O <=> L-Ornithine + CO2 + 2 Ammonia (R13308, EC 3.5.3.27). Catalysed by arginine dihydrolase: ddaH (ACOJVX_23580).

C10-C20 isoprenoid biosynthesis, bacteria (module M00364, complete in this genome)
1. Dimethylallyl diphosphate + Isopentenyl diphosphate <=> Geranyl diphosphate. Dimethylallyl diphosphate + Isopentenyl diphosphate <=> Diphosphate + Geranyl diphosphate (R01658, EC 2.5.1.1). Catalysed by geranylgeranyl diphosphate synthase, type I: ACOJVX_16390.
2. Geranyl diphosphate + Isopentenyl diphosphate <=> trans,trans-Farnesyl diphosphate. Geranyl diphosphate + Isopentenyl diphosphate <=> Diphosphate + trans,trans-Farnesyl diphosphate (R02003, EC 2.5.1.10). Catalysed by geranylgeranyl diphosphate synthase, type I: ACOJVX_16390.
3. trans,trans-Farnesyl diphosphate + Isopentenyl diphosphate <=> Geranylgeranyl diphosphate. trans,trans-Farnesyl diphosphate + Isopentenyl diphosphate <=> Diphosphate + Geranylgeranyl diphosphate (R02061, EC 2.5.1.29). Catalysed by geranylgeranyl diphosphate synthase, type I: ACOJVX_16390.

Pantothenate biosynthesis, valine/L-aspartate => pantothenate (module M00119, complete in this genome)
1. L-Valine <=> 3-Methyl-2-oxobutanoic acid. Reaction R01214.
2. 3-Methyl-2-oxobutanoic acid <=> 2-Dehydropantoate. 5,10-Methylenetetrahydrofolate + 3-Methyl-2-oxobutanoic acid + H2O <=> Tetrahydrofolate + 2-Dehydropantoate (R01226, EC 2.1.2.11). Catalysed by 3-methyl-2-oxobutanoate hydroxymethyltransferase: panB (ACOJVX_05270).
3. 2-Dehydropantoate <=> (R)-Pantoate. Reaction R02472.
4. New starting compound: L-Aspartate <=> beta-Alanine. L-Aspartate <=> beta-Alanine + CO2 (R00489, EC 4.1.1.11, 4.1.1.15). Catalysed by aspartate 1-decarboxylase: panD (ACOJVX_01525); glutamate decarboxylase: ACOJVX_16050.
5. (R)-Pantoate + beta-Alanine <=> Pantothenate. ATP + (R)-Pantoate + beta-Alanine <=> AMP + Diphosphate + Pantothenate (R02473, EC 6.3.2.1). Catalysed by pantoate--beta-alanine ligase: panC (ACOJVX_01520).

Leucine biosynthesis, 2-oxoisovalerate => 2-oxoisocaproate (module M00432, complete in this genome)
1. 3-Methyl-2-oxobutanoic acid + Acetyl-CoA <=> alpha-Isopropylmalate. alpha-Isopropylmalate + CoA <=> Acetyl-CoA + 3-Methyl-2-oxobutanoic acid + H2O (R01213, EC 2.3.3.13). Catalysed by 2-isopropylmalate synthase: leuA (ACOJVX_01065), cimA (ACOJVX_04595).
2. alpha-Isopropylmalate <=> (2R,3S)-3-Isopropylmalate. alpha-Isopropylmalate <=> 2-Isopropylmaleate + H2O (R03968, EC 4.2.1.33). Catalysed by 3-isopropylmalate/(R)-2-methylmalate dehydratase large subunit: leuC (ACOJVX_04640); 3-isopropylmalate/(R)-2-methylmalate dehydratase small subunit: leuD (ACOJVX_04645). Then: (2R,3S)-3-Isopropylmalate <=> 2-Isopropylmaleate + H2O (R04001, EC 4.2.1.33). Catalysed by 3-isopropylmalate/(R)-2-methylmalate dehydratase large subunit: leuC; 3-isopropylmalate/(R)-2-methylmalate dehydratase small subunit: leuD.
3. (2R,3S)-3-Isopropylmalate => 4-Methyl-2-oxopentanoate. Reaction R04426 then R01652.

dTDP-L-Rha biosynthesis, Glc-1P => dTDP-L-Rha (module M00793, complete in this genome)
1. D-Glucose 1-phosphate <=> dTDP-glucose. Reaction R02328.
2. dTDP-glucose <=> dTDP-4-oxo-6-deoxy-D-glucose. dTDP-glucose <=> dTDP-4-oxo-6-deoxy-D-glucose + H2O (R06513, EC 4.2.1.46). Catalysed by dTDP-glucose 4,6-dehydratase: rfbB (ACOJVX_22075).
3. dTDP-4-oxo-6-deoxy-D-glucose <=> dTDP-4-dehydro-beta-L-rhamnose. Reaction R06514.
4. dTDP-4-dehydro-beta-L-rhamnose <=> dTDP-L-rhamnose. dTDP-L-rhamnose + NADP+ <=> dTDP-4-dehydro-beta-L-rhamnose + NADPH + H+ (R02777, EC 1.1.1.133). Catalysed by dTDP-4-dehydrorhamnose reductase: rfbD (ACOJVX_22070).

Nocardicin A biosynthesis, L-pHPG + arginine + serine => nocardicin A (module M00736, partly present)
1. L-4-Hydroxyphenylglycine + L-Arginine + L-Serine <=> Nocardicin G. 5 ATP + 3 L-4-Hydroxyphenylglycine + L-Arginine + L-Serine + H2O <=> 5 AMP + 5 Diphosphate + Nocardicin G + L-4-Hydroxyphenylglycyl-L-arginine (R10880). Catalysed by nocardicin nonribosomal peptide synthetase NocB: ACOJVX_14445.
2. Nocardicin G <=> Isonocardicin C. S-Adenosyl-L-methionine + Nocardicin G <=> 5'-Methylthioadenosine + Isonocardicin C (R10881, EC 2.5.1.38). Catalysed by isonocardicin synthase: ACOJVX_14450.
3. Isonocardicin C <=> Nocardicin C (R10883, EC 5.1.1.14). Catalysed by nocardicin-A epimerase: ACOJVX_14415.
4. Nocardicin C <=> Nocardicin A. Nocardicin C + 4 Reduced ferredoxin + 4 H+ + 2 Oxygen <=> Nocardicin A + 4 Oxidized ferredoxin + 3 H2O (R10882, EC 1.14.15.43). Catalysed by nocardicin C N-oxygenase: ACOJVX_13850, ACOJVX_13855, ACOJVX_13860, ACOJVX_14410.
5. From the product of step 1: Nocardicin G => Nocardicin E. Reaction R10903.
6. Nocardicin E <=> Isonocardicin A. S-Adenosyl-L-methionine + Nocardicin E <=> 5'-Methylthioadenosine + Isonocardicin A (R03072, EC 2.5.1.38). Catalysed by isonocardicin synthase: ACOJVX_14450.
7. Isonocardicin A <=> Nocardicin A (R03073, EC 5.1.1.14). Catalysed by nocardicin-A epimerase: ACOJVX_14415.

Shikimate pathway, phosphoenolpyruvate + erythrose-4P => chorismate (module M00022, partly present)
1. Phosphoenolpyruvate + D-Erythrose 4-phosphate <=> 2-Dehydro-3-deoxy-D-arabino-heptonate 7-phosphate. Phosphoenolpyruvate + D-Erythrose 4-phosphate + H2O <=> 2-Dehydro-3-deoxy-D-arabino-heptonate 7-phosphate + Orthophosphate (R01826, EC 2.5.1.54). Catalysed by 3-deoxy-7-phosphoheptulonate synthase: ACOJVX_05630, ACOJVX_10875.
2. 2-Dehydro-3-deoxy-D-arabino-heptonate 7-phosphate <=> 3-Dehydroquinate. 2-Dehydro-3-deoxy-D-arabino-heptonate 7-phosphate <=> 3-Dehydroquinate + Orthophosphate (R03083, EC 4.2.3.4). Catalysed by 3-dehydroquinate synthase: aroB (ACOJVX_07975).
3. 3-Dehydroquinate <=> 3-Dehydroshikimate. 3-Dehydroquinate <=> 3-Dehydroshikimate + H2O (R03084, EC 4.2.1.10). Catalysed by 3-dehydroquinate dehydratase II: aroQ (ACOJVX_07980).
4. 3-Dehydroshikimate <=> Shikimate. Reaction R02413.
5. Shikimate <=> Shikimate 3-phosphate. Reaction R02412.
6. Shikimate 3-phosphate <=> 5-O-(1-Carboxyvinyl)-3-phosphoshikimate. Phosphoenolpyruvate + Shikimate 3-phosphate <=> Orthophosphate + 5-O-(1-Carboxyvinyl)-3-phosphoshikimate (R03460, EC 2.5.1.19). Catalysed by 3-phosphoshikimate 1-carboxyvinyltransferase: aroA (ACOJVX_21835).
7. 5-O-(1-Carboxyvinyl)-3-phosphoshikimate <=> Chorismate. 5-O-(1-Carboxyvinyl)-3-phosphoshikimate <=> Chorismate + Orthophosphate (R01714, EC 4.2.3.5). Catalysed by chorismate synthase: aroC (ACOJVX_07960).

Siroheme biosynthesis, glutamyl-tRNA => siroheme (module M00846, partly present)
1. L-Glutamyl-tRNA(Glu) <=> (S)-4-Amino-5-oxopentanoate. Reaction R04109.
2. (S)-4-Amino-5-oxopentanoate <=> 5-Aminolevulinate. Reaction R02272.
3. 5-Aminolevulinate <=> Porphobilinogen. 2 5-Aminolevulinate <=> Porphobilinogen + 2 H2O (R00036, EC 4.2.1.24). Catalysed by porphobilinogen synthase: hemB (ACOJVX_23830).
4. Porphobilinogen <=> Hydroxymethylbilane. 4 Porphobilinogen + H2O <=> Hydroxymethylbilane + 4 Ammonia (R00084, EC 2.5.1.61). Catalysed by hydroxymethylbilane synthase: hemC (ACOJVX_09910), hemC (ACOJVX_23840).
5. Hydroxymethylbilane <=> Uroporphyrinogen III. Reaction R03165.
6. Uroporphyrinogen III <=> Precorrin 2. 2 S-Adenosyl-L-methionine + Uroporphyrinogen III <=> 2 S-Adenosyl-L-homocysteine + Precorrin 2 (R03194, EC 2.1.1.107). Catalysed by uroporphyrin-III C-methyltransferase / precorrin-2 dehydrogenase / sirohydrochlorin ferrochelatase: cobA (ACOJVX_18210).
7. Precorrin 2 <=> Sirohydrochlorin. Precorrin 2 + NAD+ <=> Sirohydrochlorin + NADH + H+ (R03947, EC 1.3.1.76). Catalysed by uroporphyrin-III C-methyltransferase / precorrin-2 dehydrogenase / sirohydrochlorin ferrochelatase: cobA.
8. Sirohydrochlorin <=> Siroheme. Siroheme + 2 H+ <=> Fe2+ + Sirohydrochlorin (R02864, EC 4.99.1.4). Catalysed by uroporphyrin-III C-methyltransferase / precorrin-2 dehydrogenase / sirohydrochlorin ferrochelatase: cobA.

Heme biosynthesis, animals and fungi, glycine => heme (module M00868, partly present)
1. Glycine <=> 5-Aminolevulinate. Reaction R00830.
2. 5-Aminolevulinate <=> Porphobilinogen. Reaction R00036 (hemB), as in step 3 of module M00846.
3. Porphobilinogen <=> Hydroxymethylbilane. Reaction R00084 (hemC), as in step 4 of module M00846.
4. Hydroxymethylbilane <=> Uroporphyrinogen III. Reaction R03165.
5. Uroporphyrinogen III <=> Coproporphyrinogen III. Uroporphyrinogen III <=> Coproporphyrinogen III + 4 CO2 (R03197, EC 4.1.1.37). Catalysed by uroporphyrinogen decarboxylase: hemE (ACOJVX_06320).
6. Coproporphyrinogen III <=> Protoporphyrinogen IX. Reaction R03220.
7. Protoporphyrinogen IX <=> Protoporphyrin. Protoporphyrinogen IX + 3 Oxygen <=> Protoporphyrin + 3 Hydrogen peroxide (R03222, EC 1.3.3.4). Catalysed by protoporphyrinogen/coproporphyrinogen III oxidase: hemG (ACOJVX_06325).
8. Protoporphyrin <=> Heme. Reaction R00310.

Threonine biosynthesis, aspartate => homoserine => threonine (module M00018, partly present)
1. L-Aspartate <=> 4-Phospho-L-aspartate. Reaction R00480.
2. 4-Phospho-L-aspartate <=> L-Aspartate 4-semialdehyde. L-Aspartate 4-semialdehyde + Orthophosphate + NADP+ <=> 4-Phospho-L-aspartate + NADPH + H+ (R02291, EC 1.2.1.11). Catalysed by aspartate-semialdehyde dehydrogenase: ACOJVX_01090.
3. L-Aspartate 4-semialdehyde <=> L-Homoserine. Reaction R01773 or R01775.
4. L-Homoserine <=> O-Phospho-L-homoserine. ATP + L-Homoserine <=> ADP + O-Phospho-L-homoserine (R01771, EC 2.7.1.39). Catalysed by homoserine kinase: thrB (ACOJVX_20440).
5. O-Phospho-L-homoserine <=> L-Threonine. O-Phospho-L-homoserine + H2O <=> L-Threonine + Orthophosphate (R01466, EC 4.2.3.1). Catalysed by threonine synthase: thrC (ACOJVX_19265), thrC (ACOJVX_19330), thrC (ACOJVX_20445).

3,6-Dimethylsalicylyl-CoA biosynthesis, malonyl-CoA => 6-methylsalicylate => 3,6-dimethylsalicylyl-CoA (module M00829, partly present)
1. Malonyl-CoA <=> 6-Methylsalicylate. Reaction R07253.
2. 6-Methylsalicylate <=> 6-Methylsalicylyl-CoA. ATP + 6-Methylsalicylate + CoA <=> AMP + Diphosphate + 6-Methylsalicylyl-CoA (R11370, EC 6.2.1.-). Catalysed by CoA ligase: ACOJVX_11510.
3. 6-Methylsalicylyl-CoA <=> 3,6-Dimethylsalicylyl-CoA. S-Adenosyl-L-methionine + 6-Methylsalicylyl-CoA <=> S-Adenosyl-L-homocysteine + 3,6-Dimethylsalicylyl-CoA (R11371, EC 2.1.1.-). Catalysed by methyltransferase: ACOJVX_11520.

Further reactions
- 15-cis-Phytoene <=> all-trans-Phytofluene. 15-cis-Phytoene + Acceptor <=> all-trans-Phytofluene + Reduced acceptor (R09692, EC 1.3.99.28, 1.3.99.29, 1.3.99.31). Catalysed by phytoene desaturase: crtI (ACOJVX_13765).
- all-trans-Phytofluene <=> all-trans-zeta-Carotene. all-trans-Phytofluene + Acceptor <=> all-trans-zeta-Carotene + Reduced acceptor (R04787, EC 1.3.99.28, 1.3.99.29, 1.3.99.31). Catalysed by phytoene desaturase: crtI.
- all-trans-zeta-Carotene <=> all-trans-Neurosporene. all-trans-zeta-Carotene + Reduced acceptor + Oxygen <=> all-trans-Neurosporene + 2 H2O + Acceptor (R04798, EC 1.3.99.26, 1.3.99.28, 1.3.99.31). Catalysed by phytoene desaturase: crtI.
- all-trans-Neurosporene <=> Lycopene. all-trans-Neurosporene + Reduced acceptor + Oxygen <=> Lycopene + Acceptor + 2 H2O (R04800, EC 1.3.99.26, 1.3.99.31). Catalysed by phytoene desaturase: crtI.
- Acetyl-CoA <=> Acetoacetyl-CoA. 2 Acetyl-CoA <=> CoA + Acetoacetyl-CoA (R00238, EC 2.3.1.9). Catalysed by acetyl-CoA C-acetyltransferase: ACOJVX_21570.
- Isopentenyl phosphate <=> Isopentenyl diphosphate. ATP + Isopentenyl phosphate <=> ADP + Isopentenyl diphosphate (R10093, EC 2.7.4.26). Catalysed by isopentenyl phosphate kinase: ACOJVX_14685.
- Orsellinate-[acp] <=> 2-Methoxyorsellinate-[acp]. S-Adenosyl-L-methionine + Orsellinate-[acp] <=> S-Adenosyl-L-homocysteine + 2-Methoxyorsellinate-[acp] (R11413, EC 2.1.1.-). Catalysed by orsellinic acid C2-O-methyltransferase: ACOJVX_00075.
- Calicheamicin alpha1(I) <=> Calicheamicin gamma(1)I. dTDP-3-O-methyl-beta-L-rhamnose + Calicheamicin alpha1(I) <=> dTDP + Calicheamicin gamma(1)I (R11422, EC 2.4.1.-). Catalysed by calicheamicin 3'-O-methyl-rhamnosyltransferase: ACOJVX_19910.
- Calicheamicin PsAg <=> Calicheamicin alpha3(I). dTDP-3-O-methyl-beta-L-rhamnose + Calicheamicin PsAg <=> dTDP + Calicheamicin alpha3(I) (R11423, EC 2.4.1.-). Catalysed by calicheamicin 3'-O-methyl-rhamnosyltransferase: ACOJVX_19910.
- (1R,10aS)-1,4,10,10a-Tetrahydrophenazine-1-carboxylate <=> (10aS)-10,10a-Dihydrophenazine-1-carboxylate. (1R,10aS)-1,4,10,10a-Tetrahydrophenazine-1-carboxylate + Oxygen <=> (10aS)-10,10a-Dihydrophenazine-1-carboxylate + Hydrogen peroxide (R11491, EC 1.10.3.16). Catalysed by dihydrophenazinedicarboxylate synthase: phzG (ACOJVX_14615).
- Isochorismate <=> 2-Succinyl-5-enolpyruvyl-6-hydroxy-3-cyclohexene-1-carboxylate. Isochorismate + 2-Oxoglutarate <=> 2-Succinyl-5-enolpyruvyl-6-hydroxy-3-cyclohexene-1-carboxylate + CO2 (R08165, EC 2.2.1.9). Catalysed by 2-succinyl-5-enolpyruvyl-6-hydroxy-3-cyclohexene-1-carboxylate synthase: menD (ACOJVX_23715).
- 2-Succinylbenzoate <=> 2-Succinylbenzoyl-CoA. ATP + 2-Succinylbenzoate + CoA <=> AMP + Diphosphate + 2-Succinylbenzoyl-CoA (R04030, EC 6.2.1.26). Catalysed by o-succinylbenzoate---CoA ligase: menE (ACOJVX_23725).
- 2-Succinylbenzoyl-CoA <=> 1,4-Dihydroxy-2-naphthoyl-CoA. 2-Succinylbenzoyl-CoA <=> 1,4-Dihydroxy-2-naphthoyl-CoA + H2O (R07263, EC 4.1.3.36). Catalysed by naphthoate synthase: menB (ACOJVX_23720).
- Glycine <=> L-Serine. 5,10-Methylenetetrahydrofolate + Glycine + H2O <=> Tetrahydrofolate + L-Serine (R00945, EC 2.1.2.1). Catalysed by glycine hydroxymethyltransferase: glyA (ACOJVX_08005), glyA (ACOJVX_20400).
- Glycine <=> Ammonia. Glycine + Tetrahydrofolate + NAD+ <=> 5,10-Methylenetetrahydrofolate + Ammonia + CO2 + NADH + H+ (R01221, EC 1.4.1.27). Catalysed by glycine cleavage system P protein (glycine dehydrogenase): gcvP (ACOJVX_15775); dihydrolipoyl dehydrogenase: lpdA (ACOJVX_05380), lpdA (ACOJVX_17405); glycine cleavage system T protein (aminomethyltransferase): gcvT (ACOJVX_05400); glycine cleavage system H protein: gcvH (ACOJVX_15800).
- 5-Amino-6-(1-D-ribitylamino)uracil + L-3,4-Dihydroxybutan-2-one 4-phosphate <=> 6,7-Dimethyl-8-(D-ribityl)lumazine. 5-Amino-6-(1-D-ribitylamino)uracil + L-3,4-Dihydroxybutan-2-one 4-phosphate <=> 6,7-Dimethyl-8-(D-ribityl)lumazine + 2 H2O + Orthophosphate (R04457, EC 2.5.1.78). Catalysed by 6,7-dimethyl-8-ribityllumazine synthase: ribH (ACOJVX_08150).
- Indoleglycerol phosphate <=> Indole. Indoleglycerol phosphate <=> Indole + D-Glyceraldehyde 3-phosphate (R02340, EC 4.2.1.20). Catalysed by tryptophan synthase alpha chain: trpA (ACOJVX_17495).
- (2S,4S)-4-Hydroxy-2,3,4,5-tetrahydrodipicolinate <=> 2,3,4,5-Tetrahydrodipicolinate. 2,3,4,5-Tetrahydrodipicolinate + NAD+ + H2O <=> (2S,4S)-4-Hydroxy-2,3,4,5-tetrahydrodipicolinate + NADH + H+ (R04198, EC 1.17.1.8). Catalysed by 4-hydroxy-tetrahydrodipicolinate reductase: dapB (ACOJVX_18035).
